Gut microbiome atlas model msp_1415: One carbon pool by folate
Organism: Firmicutes bacterium UBA1702 (metagenomic species pangenome msp_1415)
8 reactions.
The model file names no subsystems; reactions are grouped by the subsystem or pathway that their identifiers have in BiGG, VMH, KEGG or MetaCyc, so a group may be only a fragment of its pathway.

- NADP + 5-10-Methylenetetrahydrofolate <-> NADPH + 5-10-Methenyltetrahydrofolate in the cytosol. 5,10-methylenetetrahydrofolate:NADP+ oxidoreductase (EC 1.5.1.5), no gene assigned.
- H2O + 5-10-Methenyltetrahydrofolate <-> H+ + 10-Formyltetrahydrofolate in the cytosol. 5,10-Methenyltetrahydrofolate 5-hydrolase(decyclizing) (EC 3.5.4.9, 6.3.4.3), no gene assigned.
- H2O + 5-10-Methenyltetrahydrofolate + GAR -> 2 H+ + Tetrahydrofolate + N-Formyl-GAR in the cytosol. rxn03005 (EC 2.1.2.2), no gene assigned.
- ATP + Formate + Tetrahydrofolate -> ADP + Phosphate + 10-Formyltetrahydrofolate in the cytosol. Formate:tetrahydrofolate ligase (ADP-forming) (EC 3.5.4.9, 6.3.4.3), no gene assigned.
- 2 NAD + Tetrahydrofolate <-> 2 NADH + 2 H+ + Folate in the cytosol. 5,6,7,8-Tetrahydrofolate:NAD+ oxidoreductase (EC 1.5.1.3), no gene assigned.
- ATP + 5-Formyltetrahydrofolate -> ADP + Phosphate + 5-10-Methenyltetrahydrofolate in the cytosol. 5-Formyltetrahydrofolate cyclo-ligase (ADP-forming) (EC 6.3.3.2), no gene assigned.
- L-Glutamate + 5-Formyltetrahydrofolate -> H+ + Tetrahydrofolate + N-Formyl-L-glutamate in the cytosol. 5-Formyltetrahydrofolate:L-glutamate N-formiminotransferase (EC 2.1.2.5), no gene assigned.
- NADH + H+ + 5-10-Methylenetetrahydrofolate -> NAD + 5-Methyltetrahydrofolate in the cytosol. 5-methyltetrahydrofolate:NAD+ oxidoreductase (EC 1.5.1.20), no gene assigned.